blankName (saracardoso/Metabolic_Models): Riboflavin metabolism
Organism: Homo sapiens
6 reactions and 13 genes.

- FAD + H2O -> AMP + FMN + 2 H+ in the cytosol. MAR06509 (EC 3.6.1.9, 3.6.1.18), encoded by ENPP3 or ENPP1. PMID 11579996, 11946484, 1315502, 5636362, 8881717, 9211338. Closed in the default model.
- FMN + H2O -> Pi + riboflavin in the cytosol. MAR06507 (EC 3.1.3.2), encoded by ACP3 or ACP5 or ACP4 or ACP1 or PXYLP1 or ACP6 or ACP7. PMID 12623014, 14630025. Closed in the default model.
- ATP + riboflavin -> ADP + FMN + H+ in the cytosol. MAR06506 (EC 2.7.1.26), encoded by RFK. PMID 12623014, 14630025. Closed in the default model.
- ATP + FMN + H+ -> FAD + PPi in the cytosol. MAR06508 (EC 2.7.7.2), encoded by FLAD1 or LENEP. PMID 16643857, 2157358, 6298797. Closed in the default model.
- FAD + H+ + NADH -> FADH2 + NAD+ in the cytosol. MAR06510 (EC 1.5.1.38), no gene assigned. PMID 10620517. Closed in the default model.
- FAD + H+ + NADPH -> FADH2 + NADP+ in the cytosol. MAR06511 (EC 1.5.1.30), encoded by BLVRB. PMID 10620517.

Genes: RFK, ACP3, ACP5, ACP4, ACP1, PXYLP1, ACP6, ACP7, FLAD1, LENEP, ENPP3, ENPP1, BLVRB